Cardiolipin Biosynthesis CL(i-13:0/18:2(9Z,11Z)/i-17:0/a-25:0) (SMP0055141, PW056049)

Organism: Homo sapiens
Category: Disease

Description:
Cardiolipin (CL) is an important component of the inner mitochondrial membrane where it constitutes about 20% of the total lipid composition. It is essential for the optimal function of numerous enzymes that are involved in mitochondrial energy metabolism. (Wikipedia) Cardiolipin biosynthesis occurs mainly in the mitochondria, but there also exists an alternative synthesis route for CDP-diacylglycerol that takes place in the endoplasmic reticulum. This second route may supplement this pathway. All membrane-localized enzymes are coloured dark green in the image. First, dihydroxyacetone phosphate (or glycerone phosphate) from glycolysis is used by the cytosolic enzyme glycerol-3-phosphate dehydrogenase [NAD(+)] to synthesize sn-glycerol 3-phosphate. Second, the mitochondrial outer membrane enzyme glycerol-3-phosphate acyltransferase esterifies an acyl-group to the sn-1 position of sn-glycerol 3-phosphate to form 1-acyl-sn-glycerol 3-phosphate (lysophosphatidic acid or LPA). Third, the enzyme 1-acyl-sn-glycerol-3-phosphate acyltransferase converts LPA into phosphatidic acid (PA or 1,2-diacyl-sn-glycerol 3-phosphate) by esterifying an acyl-group to the sn-2 position of the glycerol backbone. PA is then transferred to the inner mitochondrial membrane to continue cardiolipin synthesis. Fourth, magnesium-dependent phosphatidate cytidylyltransferase catalyzes the conversion of PA into CDP-diacylglycerol. Fifth, CDP-diacylglycerol--glycerol-3-phosphate 3-phosphatidyltransferase synthesizes phosphatidylglycerophosphate (PGP). Sixth, phosphatidylglycerophosphatase and protein-tyrosine phosphatase dephosphorylates PGP to form phosphatidylglycerol (PG). Last, cardiolipin synthase catalyzes the synthesis of cardiolipin by transferring a phosphatidyl group from a second CDP-diacylglycerol to PG. It requires a divalent metal cation cofactor. Newly synthesized cardiolipins undergo remodeling, a process carried out by the enzyme tafazzin. A mutated tafazzin gene disrupts this post-synthetic remodeling and causes Barth syndrome (BTHS), an X-linked human disease (PMID: 16973164). BTHS patients seem to lack acyl specificity and consequently, many potential cardiolipin species can exist (PMID: 16226238).

Proteins:
Phosphatidate cytidylyltransferase 2 (CDS2, O95674); Cardiolipin synthase (CRLS1, Q9UJA2); CDP-diacylglycerol--glycerol-3-phosphate 3-phosphatidyltransferase, mitochondrial (PGS1, Q32NB8); Glycerol-3-phosphate acyltransferase 1, mitochondrial (GPAM, Q9HCL2); Glycerol-3-phosphate dehydrogenase [NAD(+)], cytoplasmic (GPD1, P21695); Phosphatidylglycerophosphatase and protein-tyrosine phosphatase 1 (PTPMT1, Q8WUK0); 1-acyl-sn-glycerol-3-phosphate acyltransferase epsilon (AGPAT5, Q9NUQ2)

Metabolites:
(9Z,11Z)-Octadecadienoyl-CoA; CDP-DG(i-13:0/18:2(9Z,11Z)); CDP-DG(i-17:0/a-25:0); CL(i-13:0/18:2(9Z,11Z)/i-17:0/a-25:0); Coenzyme A; Cytidine monophosphate; Cytidine triphosphate; Dihydroxyacetone phosphate; Glycerol 3-phosphate; Hydrogen Ion; Isotridecanoyl-CoA; LPA(i-13:0/0:0); NAD; NADH; PA(i-13:0/18:2(9Z,11Z)); PG(i-13:0/18:2(9Z,11Z)); PGP(i-13:0/18:2(9Z,11Z)); Phosphate; Pyrophosphate; Water

Reactions and transport:
1. NADH + Dihydroxyacetone phosphate + Hydrogen Ion => NAD + Glycerol 3-phosphate; catalyst: Glycerol-3-phosphate dehydrogenase [NAD(+)], cytoplasmic (GPD1)
2. Isotridecanoyl-CoA + Glycerol 3-phosphate => Coenzyme A + LPA(i-13:0/0:0); catalyst: Glycerol-3-phosphate acyltransferase 1, mitochondrial (GPAM)
3. LPA(i-13:0/0:0) + (9Z,11Z)-Octadecadienoyl-CoA => PA(i-13:0/18:2(9Z,11Z)) + Coenzyme A; catalyst: 1-acyl-sn-glycerol-3-phosphate acyltransferase epsilon (AGPAT5)
4. PA(i-13:0/18:2(9Z,11Z)) + Cytidine triphosphate => CDP-DG(i-13:0/18:2(9Z,11Z)) + Pyrophosphate; catalyst: Phosphatidate cytidylyltransferase 2 (CDS2); EC 2.7.7.41
5. CDP-DG(i-13:0/18:2(9Z,11Z)) + Glycerol 3-phosphate => Cytidine monophosphate + PGP(i-13:0/18:2(9Z,11Z)); catalyst: CDP-diacylglycerol--glycerol-3-phosphate 3-phosphatidyltransferase, mitochondrial (PGS1); EC 2.7.8.5
6. Water + PGP(i-13:0/18:2(9Z,11Z)) => PG(i-13:0/18:2(9Z,11Z)) + Phosphate; catalyst: Phosphatidylglycerophosphatase and protein-tyrosine phosphatase 1 (PTPMT1)
7. PG(i-13:0/18:2(9Z,11Z)) + CDP-DG(i-17:0/a-25:0) => Cytidine monophosphate + CL(i-13:0/18:2(9Z,11Z)/i-17:0/a-25:0); catalyst: Cardiolipin synthase (CRLS1)

Linked pathways:
Glycolysis via Dihydroxyacetone phosphate

References:
PMID 16678169, PMID 21173190, PMID 22409430, PMID 18238778, PMID 16460752, PMID 24549054, PMID 7772607, PMID 14702039, PMID 17974005